Metabolism of xenobiotics by cytochrome P450 in Francisella tularensis subsp. holarctica
Subsystem of 119857.297 (emmamglass/PATHGENN), a genome-scale metabolic model of Francisella tularensis subsp. holarctica. It holds 24 reactions and 7 genes.
The model file names no subsystems; reactions are grouped by the subsystem or pathway that their identifiers have in BiGG, VMH, KEGG or MetaCyc, so a group may be only a fragment of its pathway.
Identifiers like ftn:FTN_0409 are KEGG genes, often of other species, which seem to stand in for this genome's matching genes.

- Chloral hydrate + NADH + H+ ⇌ Trichloroethanol + H2O + NAD in the cytosol. Trichloroethanol:NAD+ oxidoreductase (EC 1.1.1.1), encoded by ftn:FTN_0409 or ftm:FTM_0472 or ftc:DA46_321.
- 2,3-Epoxyaflatoxin B1 + GSH ⇌ Aflatoxin B1exo-8,9-epoxide-GSH in the cytosol. glutathione-S-transferase (EC 2.5.1.18), encoded by cep:Cri9333_1664 or calo:Cal7507_4477 or osg:BST96_11080.
- 2,2-Dichlorooxirane + GSH ⇌ 2-(S-Glutathionyl)acetyl chloride + Cl- + H+ in the cytosol. 1,1-Dichloroethylene-Epoxide:Glutathione S-(Chloroepoxyethyl)Transferase [2-(S-Glutathionyl)Acetyl-Chloride-Forming] (EC 2.5.1.18), encoded by cep:Cri9333_1664 or calo:Cal7507_4477 or osg:BST96_11080.
- TCE + GSH ⇌ DCVG + H+ + Cl- in the cytosol. Trichloroethene:Glutathione S-(1,2-Dichlorovinyl)Transferase (EC 2.5.1.18), encoded by cep:Cri9333_1664 or calo:Cal7507_4477 or osg:BST96_11080.
- GSH + 2-(S-Glutathionyl)acetyl chloride ⇌ 2-(S-Glutathionyl)acetyl glutathione + H+ + Cl- in the cytosol. 2-(S-Glutathionyl)Acetyl-Chloride:Glutathione 2-(S-Glutathionyl)Acetyltransferase (EC 2.5.1.18), encoded by cep:Cri9333_1664 or calo:Cal7507_4477 or osg:BST96_11080.
- Chloroacetyl chloride + GSH ⇌ S-(2-Chloroacetyl)glutathione + H+ + Cl- in the cytosol. Chloroacetyl-Chloride:Glutathione S-Chloroacetyltransferase (EC 2.5.1.18), encoded by cep:Cri9333_1664 or calo:Cal7507_4477 or osg:BST96_11080.
- 1-Nitronaphthalene-5,6-oxide + GSH ⇌ 1-Nitro-5-hydroxy-6-glutathionyl-5,6-dihydronaphthalene in the cytosol. 1-Nitro-5-Hydroxy-6-Glutathionyl-5,6-Dihydronaphthalene Glutathione-Lyase (Epoxide-Forming) (EC 2.5.1.18), encoded by cep:Cri9333_1664 or calo:Cal7507_4477 or osg:BST96_11080.
- 1-Nitronaphthalene-7,8-oxide + GSH ⇌ 1-Nitro-7-hydroxy-8-glutathionyl-7,8-dihydronaphthalene in the cytosol. 1-Nitro-7-Hydroxy-8-Glutathionyl-7,8-Dihydronaphthalene Glutathione-Lyase (Epoxide-Forming) (EC 2.5.1.18), encoded by cep:Cri9333_1664 or calo:Cal7507_4477 or osg:BST96_11080.
- Bromobenzene-2,3-oxide + GSH ⇌ 2,3-Dihydro-2-S-glutathionyl-3-hydroxy bromobenzene in the cytosol. 2,3-Dihydro-2-S-Glutathionyl-3-Hydroxy Bromobenzene Glutathione-Lyase (Epoxide-Forming) (EC 2.5.1.18), encoded by cep:Cri9333_1664 or calo:Cal7507_4477 or osg:BST96_11080.
- Benzo[a]pyrene-cis-7,8-dihydrodiol + GSH ⇌ 7,8-Dihydro-7-hydroxy-8-S-glutathionyl-benzo[a]pyrene + H2O in the cytosol. 7,8-dihydro-7-hydroxy-8-S-glutathionyl-benzo[a]pyrene hydrolase (EC 2.5.1.18), encoded by cep:Cri9333_1664 or calo:Cal7507_4477 or osg:BST96_11080.
- (1S,2R)-Naphthalene epoxide + GSH ⇌ (1S)-Hydroxy-(2S)-glutathionyl-1,2-dihydronaphthalene in the cytosol. (1S)-Hydroxy-(2S)-Glutathionyl-1,2-Dihydronaphthalene Glutathione-Lyase (Epoxide-Forming) (EC 2.5.1.18), encoded by cep:Cri9333_1664 or calo:Cal7507_4477 or osg:BST96_11080.
- 2,2-Dichloroacetaldehyde + GSH ⇌ S-(2,2-Dichloro-1-hydroxy)ethyl glutathione in the cytosol. S-(2,2-Dichloro-1-Hydroxy)Ethyl-Glutathione 2,2-Dichloroacetaldehyde-Lyase (Glutathione-Forming) (EC 2.5.1.18), encoded by cep:Cri9333_1664 or calo:Cal7507_4477 or osg:BST96_11080.
- Benzo[a]pyrene-4,5-oxide + GSH ⇌ 4,5-Dihydro-4-hydroxy-5-S-glutathionyl-benzo[a]pyrene in the cytosol. 4,5-Dihydro-4-Hydroxy-5-S-Glutathionyl-Benzo[A]Pyrene Glutathione-Lyase (Epoxide-Forming) (EC 2.5.1.18), encoded by cep:Cri9333_1664 or calo:Cal7507_4477 or osg:BST96_11080.
- 2-Bromoacetaldehyde + GSH ⇌ HBr + S-(Formylmethyl)glutathione + H+ in the cytosol. 2-Bromoacetaldehyde:Glutathione S-(Formylmethyl)Transferase (EC 2.5.1.18), encoded by cep:Cri9333_1664 or calo:Cal7507_4477 or osg:BST96_11080.
- 1,2-Dibromoethane + GSH ⇌ Glutathione episulfonium ion + H+ + 2 HBr in the cytosol. 1,2-Dibromoethane:Glutathione Ethylenetransferase (EC 2.5.1.18), encoded by cep:Cri9333_1664 or calo:Cal7507_4477 or osg:BST96_11080.
- GSH + (1S,2R)-Naphthalene epoxide ⇌ (1R)-Glutathionyl-(2R)-hydroxy-1,2-dihydronaphthalene in the cytosol. (1R)-Glutathionyl-(2R)-Hydroxy-1,2-Dihydronaphthalene Glutathione-Lyase (Epoxide-Forming) (EC 2.5.1.18), encoded by cep:Cri9333_1664 or calo:Cal7507_4477 or osg:BST96_11080.
- Bromobenzene-3,4-oxide + GSH ⇌ 3,4-Dihydro-3-hydroxy-4-S-glutathionyl bromobenzene in the cytosol. 3,4-Dihydro-3-Hydroxy-4-S-Glutathionyl Bromobenzene Glutathione-Lyase (Epoxide-Forming) (EC 2.5.1.18), encoded by cep:Cri9333_1664 or calo:Cal7507_4477 or osg:BST96_11080.
- GSH + 1-Nitronaphthalene-5,6-oxide ⇌ 1-Nitro-5-glutathionyl-6-hydroxy-5,6-dihydronaphthalene in the cytosol. 1-Nitro-5-Glutathionyl-6-Hydroxy-5,6-Dihydronaphthalene Glutathione-Lyase (Epoxide-Forming) (EC 2.5.1.18), encoded by cep:Cri9333_1664 or calo:Cal7507_4477 or osg:BST96_11080.
- (1R,2S)-Naphthalene epoxide + GSH ⇌ (1R)-Hydroxy-(2R)-glutathionyl-1,2-dihydronaphthalene in the cytosol. (1R)-Hydroxy-(2R)-Glutathionyl-1,2-Dihydronaphthalene Glutathione-Lyase (Epoxide-Forming) (EC 2.5.1.18), encoded by cep:Cri9333_1664 or calo:Cal7507_4477 or osg:BST96_11080.
- GSH + 1-Nitronaphthalene-7,8-oxide ⇌ 1-Nitro-7-glutathionyl-8-hydroxy-7,8-dihydronaphthalene in the cytosol. 1-Nitro-7-Glutathionyl-8-Hydroxy-7,8-Dihydronaphthalene Glutathione-Lyase (Epoxide-Forming) (EC 2.5.1.18), encoded by cep:Cri9333_1664 or calo:Cal7507_4477 or osg:BST96_11080.
- 6-[2,3-Dihydroxy-1-(hydroxymethyl)propyl]-1,2-dihydro-7-hydroxy-9-methoxy-cyclopenta[c][1]benzopyran-3,4-dione → 2 H+ + alpha-(1,2-Dihydroxyethyl)-1,2,3,4-tetrahydro-7-hydroxy-9-methoxy-3,4-dioxocyclopenta[c][1]benzopyran-6-acetaldehyde in the cytosol. R09415, encoded by mbj:KQ51_00727.
- alpha-(1,2-Dihydroxyethyl)-1,2,3,4-tetrahydro-7-hydroxy-9-methoxy-3,4-dioxocyclopenta[c][1]benzopyran-6-acetaldehyde → 2 H+ + Aflatoxin B1 dialdehyde in the cytosol. R09413, encoded by mbj:KQ51_00727.
- 6-[2,3-Dihydroxy-1-(hydroxymethyl)propyl]-1,2-dihydro-7-hydroxy-9-methoxy-cyclopenta[c][1]benzopyran-3,4-dione → 2 H+ + 1,2,3,4-Tetrahydro-alpha,7-dihydroxy-beta-(hydroxymethyl)-9-methoxy-3,4-dioxocyclopenta[c][1]benzopyran-6-propanal in the cytosol. R09414, encoded by mbj:KQ51_00727.
- 1,2,3,4-Tetrahydro-alpha,7-dihydroxy-beta-(hydroxymethyl)-9-methoxy-3,4-dioxocyclopenta[c][1]benzopyran-6-propanal → Aflatoxin B1 dialdehyde + 2 H+ in the cytosol. R09412, encoded by mbj:KQ51_00727.

Genes: ftn:FTN_0409, ftm:FTM_0472, ftc:DA46_321, cep:Cri9333_1664, calo:Cal7507_4477, osg:BST96_11080, mbj:KQ51_00727